. (ModelSEED/MicrobiomeNotebooks): Peptidoglycan biosynthesis
Organism: Bacteroides ovatus ATCC 8483
7 reactions and 6 genes.
The model file names no subsystems; reactions are grouped by the subsystem or pathway that their identifiers have in BiGG, VMH, KEGG or MetaCyc, so a group may be only a fragment of its pathway.

- ATP + Ala-Ala + UDP-N-acetylmuramoyl-L-alanyl-gamma-D-glutamyl-L-lysine -> ADP + Phosphate + H+ + UDPMurAc(oyl-L-Ala-D-gamma-Glu-L-Lys-D-Ala-D-Ala) in the cytosol. UDP-N-acetylmuramoyl-L-alanyl-D-glutamyl-L-lysine:alanyl-D-alanine (EC 6.3.2.10), encoded by EMALNL_07785 or EMALNL_10690.
- Undecaprenylphosphate + UDPMurAc(oyl-L-Ala-D-gamma-Glu-L-Lys-D-Ala-D-Ala) <-> UMP + MurAc(oyl-L-Ala-D-gamma-Glu-L-Lys-D-Ala-D-Ala)-diphospho- undecaprenol in the cytosol. UDPMurAc(oyl-L-Ala-D-gamma-Glu-L-Lys-D-Ala-D-Ala):undecaprenyl-phosphate phospho-N-acetylmuramoyl-pentapeptide-transferase (EC 2.7.8.13), encoded by EMALNL_06865.
- Undecaprenylphosphate + UDP-N-acetylmuramoyl-L-alanyl-D-glutamyl-6-carboxy-L-lysyl-D-alanyl- D-alanine <-> UMP + Undecaprenyl-diphospho-N-acetylmuramoyl-L-alanyl-D-glutamyl-meso-2-6-diaminopimeloyl-D-alanyl-D-alanine in the cytosol. UDP-N-acetylmuramoyl-L-alanyl-gamma-D-glutamyl-meso-2,6-diaminopimeloyl-D-alanyl-D-alanine:undecaprenyl-phosphate phospho-N-acetylmuramoyl-pentapeptide-transferase (EC 2.7.8.13), encoded by EMALNL_06865.
- UDP-N-acetylglucosamine + Undecaprenyl-diphospho-N-acetylmuramoyl-L-alanyl-D-glutamyl-meso-2-6-diaminopimeloyl-D-alanyl-D-alanine <-> UDP + Undecaprenyl-diphospho-N-acetylmuramoyl--N-acetylglucosamine-L-ala-D-glu-meso-2-6-diaminopimeloyl-D-ala-D-ala in the cytosol. UDP-N-acetyl-D-glucosamine:undecaprenyl-diphospho-N-acetylmuramoyl-L-alanyl-gamma-D-glutamyl-meso-2,6-diaminopimeloyl-D-alanyl-D-alanine 4-beta-N-acetylglucosaminlytransferase (EC 2.4.1.227), encoded by EMALNL_06850.
- UDP-N-acetylglucosamine + MurAc(oyl-L-Ala-D-gamma-Glu-L-Lys-D-Ala-D-Ala)-diphospho- undecaprenol <-> UDP + Undecaprenyl-diphospho-N-acetylmuramoyl-(N-acetylglucosamine)-L-alanyl-gamma-D-glutamyl-L-lysyl-D-alanyl-D-alanine in the cytosol. UDP-N-acetyl-D-glucosamine:N-acetyl-alpha-D-muramyl(oyl-L-Ala-gamma-D-Glu-L-Lys-D-Ala-D-Ala)-diphosphoundecaprenol 4-beta-N-acetylglucosaminlytransferase (EC 2.4.1.227), encoded by EMALNL_06850.
- ATP + NH3 + Undecaprenyl-diphospho-N-acetylmuramoyl-(N-acetylglucosamine)-L-alanyl-gamma-D-glutamyl-L-lysyl-D-alanyl-D-alanine -> ADP + Phosphate + H+ + Undecaprenyl-diphospho-N-acetylmuramoyl-(N-acetylglucosamine)-L-alanyl-D-isoglutaminyl-L-lysyl-D-alanyl-D-alanine in the cytosol. Undecaprenyl-diphospho-N-acetylmuramoyl-(N-acetylglucosamine)-L-alanyl-gamma-D-glutamyl-L-lysyl-D-alanyl-D-alanine:ammonia ligase (ADP-forming) (EC 6.3.5.-), encoded by EMALNL_18175.
- H2O + Bactoprenyl diphosphate -> Phosphate + 2 H+ + Undecaprenylphosphate in the cytosol. Undecaprenyl-diphosphate phosphohydrolase (EC 3.6.1.27), encoded by EMALNL_05410.

Genes: EMALNL_06850, EMALNL_06865, EMALNL_18175, EMALNL_07785, EMALNL_10690, EMALNL_05410